Nucleotide Salvage Pathway in an organism or community that the file does not name
Subsystem of SRR9275076.asm1 (Gibbons-Lab/2021_microbiome_course_data), a genome-scale metabolic model of an organism or community that the file does not name. It holds 95 reactions and 41 genes.
The model file names no subsystems; reactions are grouped by the subsystem or pathway that their identifiers have in BiGG, VMH, KEGG or MetaCyc, so a group may be only a fragment of its pathway.

reaction | equation | compartment | EC | gene rule | PMID
3NTD2pp: 3'-nucleotidase (UMP) (periplasm) | 3 UMP + H2O → Phosphate + Uridine | periplasm | 3.1.3.6 | k141_31_39 | -
3NTD4pp: 3'-nucleotidase (CMP) (periplasm) | 3 CMP + H2O → Cytidine + Phosphate | periplasm | 3.1.3.6 | k141_31_39 | -
3NTD7pp: 3'-nucleotidase (AMP) (periplasm) | 3 AMP + H2O → Adenosine + Phosphate | periplasm | 3.1.3.6 | k141_31_39 | -
3NTD9pp: 3'-nucleotidase (GMP) (periplasm) | Guanosine 3 phosphate + H2O → Guanosine + Phosphate | periplasm | 3.1.3.6 | k141_31_39 | -
ADK1: Adenylate kinase | AMP + ATP ⇌ 2 ADP | cytosol | 2.7.4.3 | k141_37_375 | -
ADK3: Adentylate kinase (GTP) | AMP + GTP ⇌ ADP + GDP | cytosol | 2.7.4.10, 2.7.4.4 | k141_11_89 or k141_37_375 | -
ADNCYC: Adenylate cyclase | ATP → CAMP + Diphosphate | cytosol | 4.6.1.1 | k141_27_69 | -
PDE1: 3',5'-cyclic-nucleotide phosphodiesterase | CAMP + H2O → AMP + H+ | cytosol | 3.1.4.17, 3.1.4.53 | - | -
ADNK1: Adenosine kinase | Adenosine + ATP → ADP + AMP + H+ | cytosol | 2.7.1.20, 2.7.1.74 | k141_37_375 | -
ADPRDP: ADPribose diphosphatase | ADPribose + H2O → AMP + 2 H+ + Alpha-D-Ribose 5-phosphate | cytosol | 3.6.1.13 | k141_22_28 | -
ADPT: Adenine phosphoribosyltransferase | Adenine + 5-Phospho-alpha-D-ribose 1-diphosphate → AMP + Diphosphate | cytosol | 2.4.2.7, 2.4.2.8 | k141_22_157 or k141_37_431 | -
AP4AS: Ap4A synthetase | 2 ATP + H+ → P1,P4-Bis(5'-adenosyl) tetraphosphate + Diphosphate | cytosol | 2.7.7 | k141_37_409 | -
AP4AH: Ap4A hydrolase | P1,P4-Bis(5'-adenosyl) tetraphosphate + H2O → 2 ADP + 2 H+ | cytosol | 3.6.1.41 | - | -
ATPHs: ATP amine hydrolysis (spontaneous) | ATP + H2O + H+ → ITP + Ammonium | cytosol | 3.5.4.17, 3.5.4.18 | none (spontaneous) | -
ADK4: Adentylate kinase (ITP) | AMP + ITP ⇌ ADP + IDP | cytosol | - | k141_37_375 | -
NTPP9: Nucleoside triphosphate pyrophosphorylase (itp) | H2O + ITP → H+ + IMP + Diphosphate | cytosol | 3.6.1.-, 3.6.1.8, 3.6.1.9 | k141_37_264 | -
CYTK1: Cytidylate kinase (CMP) | ATP + CMP ⇌ ADP + CDP | cytosol | 2.7.4.14, 2.7.4.25 | k141_22_165 | -
NDPK3: Nucleoside-diphosphate kinase (ATP:CDP) | ATP + CDP ⇌ ADP + CTP | cytosol | 2.7.4.6 | k141_37_375 | -
NTP5: Nucleoside-triphosphatase (CTP) | CTP + H2O → CDP + H+ + Phosphate | cytosol | 3.6.1.15, 3.6.1.5 | k141_37_263 | -
PYK4: Pyruvate kinase(4) | CDP + H+ + Phosphoenolpyruvate → CTP + Pyruvate | cytosol | 2.7.1.40 | k141_22_24 | -
NTPP4: Nucleoside triphosphate pyrophosphorylase (ctp) | CTP + H2O → CMP + H+ + Diphosphate | cytosol | 3.6.1.65, 3.6.1.8, 3.6.1.9 | k141_36_9 | -
RNTR3: Ribonucleoside triphosphate reductase  CTP | CTP + Reduced thioredoxin → DCTP + H2O + Oxidized thioredoxin | cytosol | 1.17.4.2 | k141_36_21 or k141_4_13 or (k141_36_21 and k141_36_22) | -
DCTPD: DCTP deaminase | DCTP + H2O + H+ → DUTP + Ammonium | cytosol | 3.5.4.13 | k141_30_14 or k141_37_441 | -
DUTPDP: DUTP diphosphatase | DUTP + H2O → DUMP + H+ + Diphosphate | cytosol | 3.6.1.-, 3.6.1.23, 3.6.1.9 | k141_27_121 or k141_27_35 or k141_37_264 | -
NTD1: 5'-nucleotidase (dUMP) | DUMP + H2O → Deoxyuridine + Phosphate | cytosol | 3.1.3.5, 3.1.3.89 | k141_11_84 | -
DURIK1: Deoxyuridine kinase (ATP:Deoxyuridine) | ATP + Deoxyuridine → ADP + DUMP + H+ | cytosol | 2.7.1.145, 2.7.1.21 | - | -
TMDS: Thymidylate synthase | DUMP + 5,10-Methylenetetrahydrofolate → 7,8-Dihydrofolate + DTMP | cytosol | 2.1.1.45 | k141_37_421 | -
DTMPK: DTMP kinase | ATP + DTMP ⇌ ADP + DTDP | cytosol | 2.7.4.12, 2.7.4.13, 2.7.4.9 | k141_37_196 | -
NDPK4: Nucleoside-diphosphate kinase (ATP:dTDP) | ATP + DTDP ⇌ ADP + DTTP | cytosol | 2.7.4.6 | k141_37_375 | -
NTPP7: Nucleoside triphosphate pyrophosphorylase (dttp) | DTTP + H2O → DTMP + H+ + Diphosphate | cytosol | 3.6.1.19, 3.6.1.9 | k141_27_121 | -
NTD5: 5'-nucleotidase (dTMP) | DTMP + H2O → Phosphate + Thymidine | cytosol | 3.1.3.35, 3.1.3.5, 3.1.3.89 | k141_11_84 | -
TMDK1: Thymidine kinase (ATP:thymidine) | ATP + Thymidine → ADP + DTMP + H+ | cytosol | 2.7.1.145, 2.7.1.21 | k141_37_196 | -
TMDPP: Thymidine phosphorylase | Phosphate + Thymidine ⇌ 2-Deoxy-D-ribose 1-phosphate + Thymine | cytosol | 2.4.2.2, 2.4.2.4 | - | -
PUNP6: Purine-nucleoside phosphorylase (Deoxyinosine) | Deoxyinosine + Phosphate ⇌ 2-Deoxy-D-ribose 1-phosphate + Hypoxanthine | cytosol | 2.4.2.1, 2.4.2.4 | - | -
HXPRT: Hypoxanthine phosphoribosyltransferase (Hypoxanthine) | Hypoxanthine + 5-Phospho-alpha-D-ribose 1-diphosphate → IMP + Diphosphate | cytosol | 2.4.2.8 | k141_37_431 | -
PUNP5: Purine-nucleoside phosphorylase (Inosine) | Inosine + Phosphate ⇌ Hypoxanthine + Alpha-D-Ribose 1-phosphate | cytosol | 2.4.2.1, 2.4.2.15 | - | -
PUNP7: Purine-nucleoside phosphorylase (Xanthosine) | Phosphate + Xanthosine ⇌ Alpha-D-Ribose 1-phosphate + Xanthine | cytosol | 2.4.2.-, 2.4.2.1 | - | -
XPPT: Xanthine phosphoribosyltransferase | 5-Phospho-alpha-D-ribose 1-diphosphate + Xanthine → Diphosphate + Xanthosine 5'-phosphate | cytosol | 2.4.2.22, 2.4.2.8 | k141_22_39 or k141_37_431 | -
PYK6: RE2954 | DTDP + H+ + Phosphoenolpyruvate → DTTP + Pyruvate | cytosol | - | k141_22_24 | -
URIDK2r: Uridylate kinase (dUMP) | ATP + DUMP ⇌ ADP + DUDP | cytosol | 2.7.4.13, 2.7.4.4, 2.7.4.9 | k141_22_133 or k141_22_165 or k141_37_196 | -
NDPK6: Nucleoside-diphosphate kinase (ATP:dUDP) | ATP + DUDP ⇌ ADP + DUTP | cytosol | 2.7.4.6 | k141_37_375 | -
NDPK7: Nucleoside-diphosphate kinase (ATP:dCDP) | ATP + DCDP ⇌ ADP + DCTP | cytosol | 2.7.4.6 | k141_37_375 | -
NTPP3: Nucleoside triphosphate pyrophosphorylase (dctp) | DCTP + H2O → DCMP + H+ + Diphosphate | cytosol | 3.6.1.12, 3.6.1.65, 3.6.1.9 | k141_27_121 or k141_36_9 | -
CYTK2: Cytidylate kinase (dCMP) | ATP + DCMP ⇌ ADP + DCDP | cytosol | 2.7.4.13, 2.7.4.14, 2.7.4.25 | k141_22_165 | -
RNTR3c: Ribonucleoside-triphosphate reductase (CTP) (flavodoxin) | CTP + Flavodoxin (reduced) - obsolete → DCTP + Flavodoxin (oxidized) - obsolete + H2O | cytosol | - | k141_36_21 or (k141_36_21 and k141_36_22) | -
RNDR3: Ribonucleoside-diphosphate reductase (CDP) | CDP + Reduced thioredoxin → DCDP + H2O + Oxidized thioredoxin | cytosol | 1.17.4.1 | k141_4_13 | -
DADK: Deoxyadenylate kinase | ATP + DAMP ⇌ ADP + DADP | cytosol | 2.7.4.11, 2.7.4.13, 2.7.4.3 | k141_37_375 | -
NDPK8: Nucleoside-diphosphate kinase (ATP:dADP) | ATP + DADP ⇌ ADP + DATP | cytosol | 2.7.4.6 | k141_37_375 | -
DATPHs: DATP amine hydrolysis (spontaneous) | DATP + H2O + H+ → DITP(4-) + Ammonium | cytosol | - | none (spontaneous) | -
NTPP10: Nucleoside triphosphate pyrophosphorylase (ditp) | DITP(4-) + H2O → DIMP C10H12N4O7P + H+ + Diphosphate | cytosol | 3.6.1.-, 3.6.1.66 | k141_37_264 | -
NTD12: 5'-nucleotidase (dIMP) | DIMP C10H12N4O7P + H2O → Deoxyinosine + Phosphate | cytosol | - | - | -
DCYTD: Deoxycytidine deaminase | Deoxycytidine + H2O + H+ → Deoxyuridine + Ammonium | cytosol | 3.5.4.5 | k141_37_441 | -
DGUNC: Diguanylate cyclase | 2 GTP → Cyclic diguanosine monophosphate + 2 Diphosphate | cytosol | - | k141_22_12 or k141_32_99 or k141_37_311 | -
DURADx: Dihydrouracil dehydrogenase (NAD) | 5,6-dihydrouracil + NAD+ ⇌ H+ + NADH + Uracil | cytosol | 1.3.1.1 | k141_37_65 | -
UPPRT: Uracil phosphoribosyltransferase | 5-Phospho-alpha-D-ribose 1-diphosphate + Uracil → Diphosphate + UMP | cytosol | 2.4.2.9 | k141_37_161 | -
NTD2: 5'-nucleotidase (UMP) | H2O + UMP → Phosphate + Uridine | cytosol | 3.1.3.5 | k141_11_84 | -
UMPK: UMP kinase | ATP + UMP ⇌ ADP + UDP | cytosol | 2.7.4.14, 2.7.4.22, 2.7.4.4 | k141_22_133 or k141_22_165 or (k141_22_133 and k141_22_165) | -
GTPH1: GTP diphosphohydrolase | GTP + 2 H2O → GMP + 2 H+ + 2 Phosphate | cytosol | 3.6.1.5 | k141_27_34 | -
GK1: Guanylate kinase (GMP:ATP) | ATP + GMP ⇌ ADP + GDP | cytosol | 2.7.4.8 | k141_11_89 | -
GTPHs: GTP amine hydrolysis (spontaneous) | GTP + H2O + H+ → Ammonium + XTP | cytosol | - | none (spontaneous) | -
NTPP11: Nucleoside triphosphate pyrophosphorylase (xtp) | H2O + XTP → H+ + Diphosphate + Xanthosine 5'-phosphate | cytosol | 3.6.1.-, 3.6.1.66 | k141_37_264 | -
GUACYC: Guanylate cyclase | GTP → 3',5'-Cyclic GMP + Diphosphate | cytosol | 4.6.1.1, 4.6.1.2 | k141_27_67 or k141_32_99 | -
PDE4: 3',5'-cyclic-nucleotide phosphodiesterase | 3',5'-Cyclic GMP + H2O → GMP + H+ | cytosol | 3.1.4.17, 3.1.4.35 | k141_32_99 | -
GUAD: Guanine deaminase | Guanine + H2O + H+ → Ammonium + Xanthine | cytosol | 3.5.4.3 | k141_30_10 | -
GUAPRT: Guanine phosphoribosyltransferase | Guanine + 5-Phospho-alpha-D-ribose 1-diphosphate → GMP + Diphosphate | cytosol | 2.4.2.22, 2.4.2.7, 2.4.2.8 | k141_22_157 or k141_37_431 | -
INSH: Inosine hydrolase | H2O + Inosine → Hypoxanthine + D-Ribose | cytosol | 3.2.2.1, 3.2.2.2, 3.2.2.8 | k141_27_217 or k141_32_23 | -
LDGUNPD: Linear diguanylate phosphodiesterase | 5-Phosphoguanylyl(3->5)guanosine + H2O → 2 GMP + H+ | cytosol | - | k141_32_99 | -
NDPK1: Nucleoside-diphosphate kinase (ATP:GDP) | ATP + GDP ⇌ ADP + GTP | cytosol | 2.7.4.6 | k141_37_375 | -
NDPK2: Nucleoside-diphosphate kinase (ATP:UDP) | ATP + UDP ⇌ ADP + UTP | cytosol | 2.7.4.6 | k141_37_375 | -
NTPP8: Nucleoside triphosphate pyrophosphorylase (utp) | H2O + UTP → H+ + Diphosphate + UMP | cytosol | 3.6.1.8, 3.6.1.9 | k141_37_264 | -
RNTR4: Ribonucleoside triphosphate reductase  UTP | Reduced thioredoxin + UTP → DUTP + H2O + Oxidized thioredoxin | cytosol | 1.17.4.2 | k141_36_21 or k141_4_13 or (k141_36_21 and k141_36_22) | -
RNTR4c: Ribonucleoside-triphosphate reductase (UTP) (flavodoxin) | Flavodoxin (reduced) - obsolete + UTP → DUTP + Flavodoxin (oxidized) - obsolete + H2O | cytosol | - | k141_36_21 or (k141_36_21 and k141_36_22) | -
NNATr: Nicotinate-nucleotide adenylyltransferase | ATP + H+ + Nicotinate D-ribonucleotide ⇌ Deamino-NAD+ + Diphosphate | cytosol | 2.7.7.1, 2.7.7.18 | k141_25_165 | -
NTD2pp: 5'-nucleotidase (UMP) | H2O + UMP → Phosphate + Uridine | periplasm | 3.1.3.5 | k141_31_39 | -
NTD4pp: 5'-nucleotidase (CMP) | CMP + H2O → Cytidine + Phosphate | periplasm | 3.1.3.5, 3.1.3.91 | k141_31_39 | -
NTD7pp: 5'-nucleotidase (AMP) | AMP + H2O → Adenosine + Phosphate | periplasm | 3.1.3.5 | k141_31_39 | -
NTD9pp: 5'-nucleotidase (GMP) | GMP + H2O → Guanosine + Phosphate | periplasm | 3.1.3.5 | k141_31_39 | -
NTP3: Nucleoside-triphosphatase (GTP) | GTP + H2O → GDP + H+ + Phosphate | cytosol | 3.6.1.15, 3.6.1.5, 3.6.5.1, 3.6.5.2, 3.6.5.3, 3.6.5.4, 3.6.5.5, 3.6.5.6 | k141_11_96 or k141_27_148 or k141_37_387 or (k141_11_95 and k141_11_96) | -
NTPP2: Nucleoside triphosphate pyrophosphorylase (gtp) | GTP + H2O → GMP + H+ + Diphosphate | cytosol | 3.6.1.-, 3.6.1.8, 3.6.1.9 | k141_36_9 or k141_37_264 | -
NTPTP2: Nucleoside triphosphate tripolyhydrolase | GTP + H2O → Guanosine + Inorganic triphosphate | cytosol | - | k141_37_529 | -
GSNK: Guanosine kinase | ATP + Guanosine → ADP + GMP + H+ | cytosol | 2.7.1.73 | - | -
PYK2: Pyruvate kinase(2) | H+ + Phosphoenolpyruvate + UDP → Pyruvate + UTP | cytosol | 2.7.1.40 | k141_22_24 | -
PYK3: Pyruvate kinase(3) | GDP + H+ + Phosphoenolpyruvate → GTP + Pyruvate | cytosol | 2.7.1.40 | k141_22_24 | -
RNDR1: Ribonucleoside-diphosphate reductase (ADP) | ADP + Reduced thioredoxin → DADP + H2O + Oxidized thioredoxin | cytosol | 1.17.4.1 | k141_4_13 | -
RNDR2: Ribonucleoside-diphosphate reductase (GDP) | GDP + Reduced thioredoxin → DGDP + H2O + Oxidized thioredoxin | cytosol | 1.17.4.1 | k141_4_13 | -
DGK1: Deoxyguanylate kinase (dGMP:ATP) | ATP + DGMP ⇌ ADP + DGDP | cytosol | 2.7.4.12, 2.7.4.13, 2.7.4.8 | k141_11_89 | -
NDPK5: Nucleoside-diphosphate kinase (ATP:dGDP) | ATP + DGDP ⇌ ADP + DGTP | cytosol | 2.7.4.6 | k141_37_375 | -
NTPP1: Nucleoside triphosphate pyrophosphorylase (dgtp) | DGTP + H2O → DGMP + H+ + Diphosphate | cytosol | 3.6.1.-, 3.6.1.19, 3.6.1.9 | k141_36_9 or k141_37_264 | -
NTPTP1: Nucleoside triphosphate tripolyhydrolase | DGTP + H2O → Deoxyguanosine + Inorganic triphosphate | cytosol | 3.1.5.1 | k141_37_529 | -
RNDR4: Ribonucleoside-diphosphate reductase (UDP) | Reduced thioredoxin + UDP → DUDP + H2O + Oxidized thioredoxin | cytosol | 1.17.4.1 | k141_4_13 | -
RNTR1: Ribonucleoside triphosphate reductase  ATP | ATP + Reduced thioredoxin → DATP + H2O + Oxidized thioredoxin | cytosol | 1.17.4.2 | k141_36_21 or k141_4_13 or (k141_36_21 and k141_36_22) | -
RNTR1c: Ribonucleoside-triphosphate reductase (ATP) (flavodoxin) | ATP + Flavodoxin (reduced) - obsolete → DATP + Flavodoxin (oxidized) - obsolete + H2O | cytosol | - | k141_36_21 or (k141_36_21 and k141_36_22) | -
RNTR2: Ribonucleoside triphosphate reductase  GTP | GTP + Reduced thioredoxin → DGTP + H2O + Oxidized thioredoxin | cytosol | 1.17.4.2 | k141_36_21 or k141_4_13 or (k141_36_21 and k141_36_22) | -
RNTR2c: Ribonucleoside-triphosphate reductase (GTP) (flavodoxin) | Flavodoxin (reduced) - obsolete + GTP → DGTP + Flavodoxin (oxidized) - obsolete + H2O | cytosol | - | k141_36_21 or (k141_36_21 and k141_36_22) | -
XTSNH: Xanthosine hydrolase | H2O + Xanthosine → D-Ribose + Xanthine | cytosol | 3.2.2.1 | k141_27_217 | -

Genes: k141_31_39, k141_37_375, k141_11_89, k141_27_69, k141_22_28, k141_22_157, k141_37_431, k141_37_409, k141_22_165, k141_30_14, k141_37_441, k141_22_12, k141_32_99, k141_37_311, k141_37_196, k141_37_65, k141_27_121, k141_27_35, k141_37_264, k141_27_34, k141_27_67, k141_30_10, k141_27_217, k141_32_23, k141_25_165, k141_11_84, k141_11_96, k141_27_148, k141_37_387, k141_11_95, k141_37_263, k141_36_9, k141_37_529, k141_22_24, k141_4_13, k141_36_21, k141_36_22, k141_37_421, k141_22_133, k141_37_161, k141_22_39